C5-Branched dibasic acid metabolism in Methanothermococcus okinawensis (strain DSM 14208 / JCM 11175 / IH1)
Subsystem of Path2Models BMID000000141815, a genome-scale metabolic model of Methanothermococcus okinawensis (strain DSM 14208 / JCM 11175 / IH1). It holds 6 reactions and 14 genes.
The model assigns no subsystems; reactions are grouped by the KEGG pathway of their KEGG reaction, so a group may be only a fragment of its pathway. Arrows are two-way because the pipeline did not curate directions.

- H2O + citraconate(2-) <-> D-erythro-3-methylmalate(2-) in the intracellular. R03898 (EC 4.2.1.35), encoded by METOK_RS00595 [Metok_0121] or leuC [Metok_0239]. KEGG R03898.
- NADH(2-) + CO(2) + 2-oxobutanoate <-> D-erythro-3-methylmalate(2-) + NAD(+) in the intracellular. (2R,3S)-3-methylmalate:NAD+ oxidoreductase (EC 1.1.1.85, 1.1.1.n5), encoded by METOK_RS04070 [Metok_0798]. KEGG R00994.
- H2O + citraconate(2-) <-> D-citramalate(2-) in the intracellular. (R)-2-Methylmalate hydro-lyase (EC 4.2.1.35), encoded by METOK_RS00595 [Metok_0121] or leuC [Metok_0239] or MetaCyc_GHB9_121_MONOMER or MetaCyc_GHB9_240_MONOMER or MetaCyc_GHB9_577_MONOMER. KEGG R03896.
- H(+) + 2 pyruvate <-> CO(2) + 2-acetyllactate in the intracellular. pyruvate:pyruvate acetaldehydetransferase (decarboxylating) (EC 2.2.1.6, 4.1.3.18), encoded by METOK_RS01215 [Metok_0247] or ilvN [Metok_0248] or METOK_RS08175 [Metok_1612] or MetaCyc_GHB9_248_MONOMER or MetaCyc_GHB9_249_MONOMER or MetaCyc_GHB9_1654_MONOMER. KEGG R00006, R00226.
- CoA + itaconate(2-) + ATP <-> itaconyl-CoA(5-) + ADP + phosphate in the intracellular. Itaconate:CoA ligase (ADP-forming) (EC 6.2.1.5), encoded by sucC [Metok_0129] or sucD [Metok_0361]. KEGG R02404.
- H2O + citraconate(2-) <-> β-methyl-D-malate in the intracellular. R03897, encoded by MetaCyc_GHB9_240_MONOMER. KEGG R03897.

Genes: METOK_RS00595, leuC, METOK_RS04070, MetaCyc_GHB9_121_MONOMER, MetaCyc_GHB9_240_MONOMER, MetaCyc_GHB9_577_MONOMER, METOK_RS01215, ilvN, METOK_RS08175, MetaCyc_GHB9_248_MONOMER, MetaCyc_GHB9_249_MONOMER, MetaCyc_GHB9_1654_MONOMER, sucC, sucD